# De Novo Triacylglycerol Biosynthesis TG(20:4(5Z,8Z,11Z,14Z)/20:4(5Z,8Z,11Z,14Z)/18:3(9Z,12Z,15Z)) (SMP0016144, PW017019)

Organism: Homo sapiens
Category: Metabolite Pathway / Metabolic

## Description
A triglyceride (TG, triacylglycerol, TAG, or triacylglyceride) is an ester derived from glycerol and three fatty acids. Triglycerides are the main constituents of body fat in humans and other animals, as well as vegetable fat. They are also present in the blood to enable the bidirectional transference of adipose fat and blood glucose from the liver, and are a major component of human skin oils. (Wikipedia) De novo biosynthesis of triglycerides is also known as the phosphatidic acid pathway, and it is mainly associated with the liver and adipose tissue. All membrane-localized enzymes are coloured dark green in the image. First, dihydroxyacetone phosphate (or glycerone phosphate) from glycolysis is used by the cytosolic enzyme glycerol-3-phosphate dehydrogenase [NAD(+)] to synthesize sn-glycerol 3-phosphate. Second, the mitochondrial outer membrane enzyme glycerol-3-phosphate acyltransferase esterifies an acyl-group to the sn-1 position of sn-glycerol 3-phosphate to form 1-acyl-sn-glycerol 3-phosphate (lysophosphatidic acid or LPA). The next three steps are localized to the endoplasmic reticulum membrane. The enzyme 1-acyl-sn-glycerol-3-phosphate acyltransferase converts LPA into phosphatidic acid (1,2-diacyl-sn-glycerol 3-phosphate) by esterifying an acyl-group to the sn-2 position of the glycerol backbone. Next, magnesium-dependent phosphatidate phosphatase catalyzes the conversion of phosphatidic acid into diacylglycerol. Last, the enzyme diacylglycerol O-acyltransferase synthesizes triacylglycerol from diacylglycerol and a fatty acyl-CoA.

## Reactions and transport
1. NADH + Dihydroxyacetone phosphate + Hydrogen Ion => NAD + Glycerol 3-phosphate; catalysed by Glycerol-3-phosphate dehydrogenase [NAD(+)], cytoplasmic (GPD1)
2. Arachidonyl-CoA + Glycerol 3-phosphate => Coenzyme A + LPA(20:4(5Z,8Z,11Z,14Z)/0:0); catalysed by Glycerol-3-phosphate acyltransferase 1, mitochondrial (GPAM)
3. LPA(20:4(5Z,8Z,11Z,14Z)/0:0) + Arachidonyl-CoA => Coenzyme A + PA(20:4(5Z,8Z,11Z,14Z)/20:4(5Z,8Z,11Z,14Z)); catalysed by 1-acyl-sn-glycerol-3-phosphate acyltransferase alpha (AGPAT1)
4. Water + PA(20:4(5Z,8Z,11Z,14Z)/20:4(5Z,8Z,11Z,14Z)) => Phosphate + DG(20:4(5Z,8Z,11Z,14Z)/20:4(5Z,8Z,11Z,14Z)/0:0); catalysed by Phosphatidate phosphatase LPIN1 (LPIN1)
5. alpha-Linolenoyl-CoA + DG(20:4(5Z,8Z,11Z,14Z)/20:4(5Z,8Z,11Z,14Z)/0:0) => Coenzyme A + TG(20:4(5Z,8Z,11Z,14Z)/20:4(5Z,8Z,11Z,14Z)/18:3(9Z,12Z,15Z))[iso3]; catalysed by Diacylglycerol O-acyltransferase 1 (DGAT1)

## Linked pathways
Glycolysis via Dihydroxyacetone phosphate

## Proteins
Glycerol-3-phosphate acyltransferase 1, mitochondrial (GPAM, Q9HCL2); Glycerol-3-phosphate dehydrogenase [NAD(+)], cytoplasmic (GPD1, P21695); 1-acyl-sn-glycerol-3-phosphate acyltransferase alpha (AGPAT1, Q99943); Diacylglycerol O-acyltransferase 1 (DGAT1, O75907); Phosphatidate phosphatase LPIN1 (LPIN1, Q14693)

## Metabolites
Arachidonyl-CoA; Coenzyme A; DG(20:4(5Z,8Z,11Z,14Z)/20:4(5Z,8Z,11Z,14Z)/0:0); Dihydroxyacetone phosphate; Glycerol 3-phosphate; Hydrogen Ion; LPA(20:4(5Z,8Z,11Z,14Z)/0:0); NAD; NADH; PA(20:4(5Z,8Z,11Z,14Z)/20:4(5Z,8Z,11Z,14Z)); Phosphate; TG(20:4(5Z,8Z,11Z,14Z)/20:4(5Z,8Z,11Z,14Z)/18:3(9Z,12Z,15Z))[iso3]; Water; alpha-Linolenoyl-CoA

## References
PMID 18238778, PMID 21873652, PMID 16214399, PMID 8944226, PMID 24549054, PMID 7772607, PMID 14702039, PMID 17974005